One subsystem of 1321820.5 (emmamglass/ProbioticsAndWomensHealth), a genome-scale metabolic model of Gemella bergeri ATCC 700627: 17 reactions and 19 genes.
The model file names no subsystems; reactions are grouped by the subsystem or pathway that their identifiers have in BiGG, VMH, KEGG or MetaCyc, so a group may be only a fragment of its pathway.
The model names genes by KEGG entries, such as boj:CBF45_02215. These are probably homologs, not this organism's own genes.

- NADP + beta-D-Glucose <-> NADPH + Gluconolactone + H+ in the cytosol. beta-D-Glucose:NADP+ 1-oxoreductase (EC 1.1.1.119, 1.1.1.47), encoded by boj:CBF45_02215.
- NAD + beta-D-Glucose <-> NADH + H+ + Gluconolactone in the cytosol. beta-D-Glucose:NAD+ 1-oxoreductase (EC 1.1.1.118, 1.1.1.47), encoded by boj:CBF45_02215.
- Glycerate + ATP <-> 2-Phospho-D-glycerate + ADP + H+ in the cytosol. ATP:(R)-glycerate 2-phosphotransferase (EC 2.7.1.-, 2.7.1.165, 2.7.1.31), encoded by caer:CSV91_07250 or got:AXE85_05345.
- D-arabino-6-Phospho-hex-3-ulose <-> 6-O-phosphonato-beta-D-fructofuranose in the cytosol. D-Arabino-Hex-3-Ulose-6-Phosphate Isomerase (EC 5.3.1.27), encoded by lmu:LBLM1_00430.
- D-Xylulose5-phosphate + D-Erythrose4-phosphate <-> Glyceraldehyde3-phosphate + 6-O-phosphonato-beta-D-fructofuranose in the cytosol. D-Fructose 6-phosphate:D-glyceraldehyde-3-phosphate glycolaldehyde transferase (EC 2.2.1.1), encoded by got:AXE85_05400.
- deoxyribose-5-phosphate <-> Acetaldehyde + Glyceraldehyde3-phosphate in the cytosol. 2-Deoxy-D-Ribose-5-Phosphate Acetaldehyde-Lyase (D-Glyceraldehyde-3-Phosphate-Forming) (EC 4.1.2.4), encoded by got:AXE85_03405.
- D-Xylulose5-phosphate + alpha-D-Ribose 5-phosphate <-> Sedoheptulose7-phosphate + Glyceraldehyde3-phosphate in the cytosol. Transketolase (EC 2.2.1.1), encoded by got:AXE85_05400.
- Glyceraldehyde3-phosphate + Sedoheptulose7-phosphate <-> D-fructose-6-phosphate + D-Erythrose4-phosphate in the cytosol. Transaldolase (EC 2.2.1.2), encoded by got:AXE85_07355.
- D-Ribose + ATP <-> ADP + H+ + ribose-5-phosphate in the cytosol. Ribokinase (EC 2.7.1.15), encoded by phau:PH4a_17015 or arf:AR1Y2_1673 or pvg:CRN77_11395.
- ribose-5-phosphate <-> D-Ribulose5-phosphate in the cytosol. 5-phosphoribose isomerase (EC 5.3.1.6), encoded by got:AXE85_01275.
- NADP + 6-Phospho-D-gluconate <-> NADPH + CO2 + D-Ribulose5-phosphate in the cytosol. Phosphogluconate Dehydrogenase (Decarboxylating) (EC 1.1.1.351, 1.1.1.44), encoded by got:AXE85_01785 or snu:SPNA45_01674.
- D-Ribulose5-phosphate <-> D-Xylulose5-phosphate in the cytosol. Erythrose-4-Phosphate Epimerase (EC 5.1.3.1), encoded by got:AXE85_04310.
- ATP + ribose-5-phosphate <-> AMP + H+ + PRPP in the cytosol. 5-phosphoribose pyrophosphorylase (EC 2.7.6.1), encoded by got:AXE85_03325.
- ADP + H+ + deoxyribose-5-phosphate <-> Thyminose + ATP in the cytosol. Deoxyribokinase (EC 2.7.1.15), encoded by phau:PH4a_17015 or arf:AR1Y2_1673 or pvg:CRN77_11395.
- NADP + beta-D-Glucose 6-phosphate <-> 6-phospho-D-glucono-1-5-lactone + NADPH + H+ in the cytosol. 6-phosphoglucose dehydrogenase (EC 1.1.1.49), encoded by geq:CG018_03560.
- H2O + 6-phospho-D-glucono-1-5-lactone <-> 6-Phospho-D-gluconate + H+ in the cytosol. 6-Phosphogluconolactonase (EC 3.1.1.31), encoded by got:AXE85_01595.
- Ribose 1-phosphate <-> alpha-D-Ribose 5-phosphate in the cytosol. Phosphoglucomutase (EC 5.4.2.2, 5.4.2.7), encoded by scou:SCORR_v1c07590 or got:AXE85_07020.

Subsystem: Pentose phosphate pathway